One subsystem of lane122s000536_megahit (franciscozorrilla/soil_auxo), a genome-scale metabolic model of an organism or community that the file does not name: 6 reactions and 7 genes.
The model file names no subsystems; reactions are grouped by the subsystem or pathway that their identifiers have in BiGG, VMH, KEGG or MetaCyc, so a group may be only a fragment of its pathway.

1. Isocitrate lyase, EC 4.1.3.1
   Isocitrate => Glyoxylate + Succinate  (cytosol)
   Genes: k141_187_flag_1_multi_179_9925_len_288454_65
   Rhea 13245, 13246; KEGG R00479; MetaNetX MNXR100789

2. Malic enzyme (NADP), EC 1.1.1.40
   L-Malate + NADP+ => CO2 + NADPH + Pyruvate  (cytosol)
   Genes: k141_191_flag_0_multi_187_9904_len_467785_241 or k141_30_flag_0_multi_185_9334_len_66854_29
   Rhea 18253, 18254; KEGG R00216; MetaNetX MNXR101443

3. Inorganic diphosphatase, EC 3.6.1.1
   H2O + Diphosphate => H+ + 2 Phosphate  (cytosol)
   Genes: k141_187_flag_1_multi_179_9925_len_288454_235 or k141_191_flag_0_multi_187_9904_len_467785_94
   Rhea 24576, 24577; KEGG R00004; MetaNetX MNXR100808

4. Inorganic triphosphatase, EC 3.6.1.25
   H2O + Inorganic triphosphate => H+ + Phosphate + Diphosphate  (cytosol)
   Genes: k141_187_flag_1_multi_179_9925_len_288454_235
   Rhea 14157, 14158; KEGG R00138; MetaNetX MNXR103069

5. Phosphoenolpyruvate carboxylase, EC 4.1.1.31
   CO2 + H2O + Phosphoenolpyruvate => H+ + Oxaloacetate + Phosphate  (cytosol)
   Genes: k141_174_flag_0_multi_188_9932_len_331694_209
   Rhea 23072, 23073; KEGG R00345; MetaNetX MNXR103096

6. Phosphoenolpyruvate carboxykinase, EC 4.1.1.49
   ATP + Oxaloacetate => ADP + CO2 + Phosphoenolpyruvate  (cytosol)
   Genes: k141_26_flag_0_multi_194_9884_len_200744_110
   Rhea 18617, 18618; KEGG R00341; MetaNetX MNXR103099

Subsystem: Anaplerotic Reactions